EMBL GEMs Blautia obeum 2789STDY5608838: Purine and Pyrimidine Biosynthesis
Organism: Blautia obeum 2789STDY5608838
22 reactions and 26 genes.
The model file names no subsystems; reactions are grouped by the subsystem or pathway that their identifiers have in BiGG, VMH, KEGG or MetaCyc, so a group may be only a fragment of its pathway.

1. Adenylosuccinate synthase (ADSS), EC 6.3.4.4
   L-Aspartate + GTP + IMP -> N6-(1,2-Dicarboxyethyl)-AMP + GDP + 2 H+ + Phosphate  (cytosol)
   Genes: WP_022380910.1

2. Adenylsuccinate lyase (ADSL1r), EC 4.3.2.2
   N6-(1,2-Dicarboxyethyl)-AMP <-> AMP + Fumarate  (cytosol)
   Genes: WP_020994086.1

3. Adenylosuccinate lyase (ADSL2r), EC 4.3.2.2
   (S)-2-[5-Amino-1-(5-phospho-D-ribosyl)imidazole-4-carboxamido]succinate <-> 5-Amino-1-(5-Phospho-D-ribosyl)imidazole-4-carboxamide + Fumarate  (cytosol)
   Genes: WP_020994086.1

4. Phosphoribosylaminoimidazolecarboxamide formyltransferase (AICART), EC 2.1.2.3
   10-Formyltetrahydrofolate + 5-Amino-1-(5-Phospho-D-ribosyl)imidazole-4-carboxamide <-> 5-Formamido-1-(5-phospho-D-ribosyl)imidazole-4-carboxamide + 5,6,7,8-Tetrahydrofolate  (cytosol)
   Genes: WP_008705691.1

5. IMP cyclohydrolase (IMPC), EC 3.5.4.10
   H2O + IMP <-> 5-Formamido-1-(5-phospho-D-ribosyl)imidazole-4-carboxamide  (cytosol)
   Genes: WP_008705691.1

6. Phosphoribosylglycinamide formyltransferase (GARFT), EC 2.1.2.2
   10-Formyltetrahydrofolate + N1-(5-Phospho-D-ribosyl)glycinamide <-> N2-Formyl-N1-(5-phospho-D-ribosyl)glycinamide + H+ + 5,6,7,8-Tetrahydrofolate  (cytosol)
   Genes: WP_025579492.1

7. Phosphoribosylformylglycinamidine synthase (PRFGS), EC 6.3.5.3
   ATP + N2-Formyl-N1-(5-phospho-D-ribosyl)glycinamide + L-Glutamine + H2O -> ADP + 2-(Formamido)-N1-(5-phospho-D-ribosyl)acetamidine + L-Glutamate + H+ + Phosphate  (cytosol)
   Genes: WP_055052559.1

8. Phosphoribosylaminoimidazole synthase (PRAIS), EC 6.3.3.1
   ATP + 2-(Formamido)-N1-(5-phospho-D-ribosyl)acetamidine -> ADP + 5-amino-1-(5-phospho-D-ribosyl)imidazole + 2 H+ + Phosphate  (cytosol)
   Genes: WP_055053757.1

9. Phosphoribosylaminoimidazole carboxylase (AIRC2), EC 6.3.4.18
   5-amino-1-(5-phospho-D-ribosyl)imidazole + ATP + Bicarbonate -> 5-phosphoribosyl-5-carboxyaminoimidazole + ADP + H+ + Phosphate  (cytosol)
   Genes: WP_025580512.1

10. Phosphoribosylaminoimidazole carboxylase (mutase rxn) (AIRC3), EC 5.4.99.18
   5-amino-1-(5-phospho-D-ribosyl)imidazole-4-carboxylate <-> 5-phosphoribosyl-5-carboxyaminoimidazole  (cytosol)
   Genes: WP_025580512.1

11. Aspartate carbamoyltransferase (ASPCT), EC 2.1.3.2
   L-Aspartate + Carbamoyl phosphate -> N-Carbamoyl-L-aspartate + H+ + Phosphate  (cytosol)
   Genes: WP_008707627.1 and WP_022379948.1

12. Dihydroorotase (DHORTS), EC 3.5.2.3
   (S)-Dihydroorotate + H2O <-> N-Carbamoyl-L-aspartate + H+  (cytosol)
   Genes: WP_055053755.1 or WP_055054226.1

13. CTP synthase (glutamine) (CTPS2), EC 6.3.4.2
   ATP + L-Glutamine + H2O + UTP -> ADP + CTP + L-Glutamate + 2 H+ + Phosphate  (cytosol)
   Genes: WP_008704921.1

14. Dihydoorotic acid dehydrogenase  irreversible (DHORDi), EC 1.3.99.11
   (S)-Dihydroorotate + O2 -> Hydrogen peroxide + Orotate  (cytosol)
   Genes: WP_008705492.1 and WP_025579486.1

15. Orotate phosphoribosyltransferase (ORPT), EC 2.4.2.10
   Orotidine 5'-phosphate + Diphosphate <-> Orotate + 5-Phospho-alpha-D-ribose 1-diphosphate  (cytosol)
   Genes: WP_025579488.1

16. Glutamine phosphoribosyldiphosphate amidotransferase (GLUPRT), EC 2.4.2.14
   L-Glutamine + H2O + 5-Phospho-alpha-D-ribose 1-diphosphate -> L-Glutamate + Diphosphate + 5-Phospho-beta-D-ribosylamine  (cytosol)
   Genes: WP_022381205.1 or WP_055053496.1

17. Phosphoribosylglycinamide synthase (PRAGSr), EC 6.3.4.13
   ATP + Glycine + 5-Phospho-beta-D-ribosylamine <-> ADP + N1-(5-Phospho-D-ribosyl)glycinamide + H+ + Phosphate  (cytosol)
   Genes: WP_055053758.1

18. IMP dehydrogenase (IMPD), EC 1.1.1.205
   H2O + IMP + NAD+ -> H+ + NADH + Xanthosine 5'-phosphate  (cytosol)
   Genes: WP_008705695.1

19. GMP synthase (GMPS2), EC 6.3.5.2
   ATP + L-Glutamine + H2O + Xanthosine 5'-phosphate -> AMP + L-Glutamate + GMP + 2 H+ + Diphosphate  (cytosol)
   Genes: WP_008705330.1 or WP_055053612.1

20. Guanylate kinase  GMPdATP (GK2), EC 2.7.4.8
   DATP + GMP <-> DADP + GDP  (cytosol)
   Genes: WP_008704533.1 or WP_055053100.1

21. Orotidine-5'-phosphate decarboxylase (OMPDC), EC 4.1.1.23
   H+ + Orotidine 5'-phosphate -> CO2 + UMP  (cytosol)
   Genes: WP_008705494.1

22. Phosphoribosylaminoimidazolesuccinocarboxamide synthase (PRASCSi), EC 6.3.2.6
   5-amino-1-(5-phospho-D-ribosyl)imidazole-4-carboxylate + L-Aspartate + ATP -> (S)-2-[5-Amino-1-(5-phospho-D-ribosyl)imidazole-4-carboxamido]succinate + ADP + H+ + Phosphate  (cytosol)
   Genes: WP_020993888.1 or WP_055054101.1